AGORA2 Sarcina nov ERR1022371: Glycerophospholipid metabolism (part 1 of 2)
Organism: Sarcina nov ERR1022371
173 reactions and 25 genes.

- 1,2-Dianteisoheptadecanoyl-sn-glycerol + UDPglucose <-> H+ + Monoglucosyl-1,2 dianteisoheptadecanoylglycerol + UDP in the cytosol. anteisoheptadecanoyl-UDP-glucosyltransferase (monoglucosyl), encoded by ERR1022371.contigs.RAST.CDS.1516 or ERR1022371.contigs.RAST.CDS.3360. MetaNetX MNXR80529.
- Monoglucosyl-1,2 dianteisoheptadecanoylglycerol + UDPglucose <-> Diglucosyl-1,2 dianteisoheptadecanoylglycerol + H+ + UDP in the cytosol. anteisoheptadecanoyl-UDP-glucosyltransferase (diglucosyl), encoded by ERR1022371.contigs.RAST.CDS.3360 or ERR1022371.contigs.RAST.CDS.1516. MetaNetX MNXR80520.
- 14-methyl-hexa-decanoyl-ACP + CoA <-> acyl carrier protein + fa12coa,Anteiso-C17:0 CoA Anteisoheptadecanoyl-CoA in the cytosol. 14-methyl-hexa-decanoyl-ACP[acyl-carrier-protein] transferase (EC 2.3.1.180), encoded by ERR1022371.contigs.RAST.CDS.2062. MetaNetX MNXR53361.
- 2-methylbutanoyl-CoA(4-) + acyl carrier protein <-> 2-methylbutanoyl-ACP,2-methylbutyryl-ACP + CoA in the cytosol. 2-methylbutanoyl-CoA[acyl-carrier-protein] transferase (EC 2.3.1.180), encoded by ERR1022371.contigs.RAST.CDS.2062. MetaNetX MNXR53357.
- 12-methyl-tetra-decanoyl-ACP + CoA <-> acyl carrier protein + fa4coa,Anteiso-C15:0 CoA Anteisopentadecanoyl-CoA in the cytosol. 12-methyl-tetra-decanoyl-ACP[acyl-carrier-protein] transferase (EC 2.3.1.180), encoded by ERR1022371.contigs.RAST.CDS.2062. MetaNetX MNXR53360.
- acyl carrier protein + isobutyryl-CoA(4-) <-> 2-methylpropionyl-ACP,isobutyryl-ACP + CoA in the cytosol. 2-methylpropionyl-CoA[acyl-carrier-protein] transferase (EC 2.3.1.180), encoded by ERR1022371.contigs.RAST.CDS.2062. MetaNetX MNXR53359.
- 14-methyl-pentadecanoyl-ACP + CoA <-> acyl carrier protein + fa6coa,Iso-C16:0 CoA Isohexadecanoyl-CoA in the cytosol. 14-methyl-pentadecanoyl-ACP[acyl-carrier-protein] transferase (EC 2.3.1.180), encoded by ERR1022371.contigs.RAST.CDS.2062. MetaNetX MNXR53365.
- 15-methyl-hexa-decanoyl-ACP + CoA <-> acyl carrier protein + fa11coa, Iso-C17:0 CoA Isoheptadecanoyl-CoA in the cytosol. 15-methyl-hexa-decanoyl-ACP[acyl-carrier-protein] transferase (EC 2.3.1.180), encoded by ERR1022371.contigs.RAST.CDS.2062. MetaNetX MNXR53363.
- 13-methyl-tetra-decanoyl-ACP + CoA <-> acyl carrier protein + fa3coa,Iso-C15:0 CoA Isopentadecanoyl-CoA in the cytosol. 13-methyl-tetra-decanoyl-ACP[acyl-carrier-protein] transferase (EC 2.3.1.180), encoded by ERR1022371.contigs.RAST.CDS.2062. MetaNetX MNXR53362.
- 12-methyl-tridecanoyl-ACP + CoA <-> acyl carrier protein + fa1coa,Iso-C14:0 CoA Isotetradecanoyl-CoA in the cytosol. 12-methyl-tridecanoyl-ACP[acyl-carrier-protein] transferase (EC 2.3.1.180), encoded by ERR1022371.contigs.RAST.CDS.2062. MetaNetX MNXR53364.
- acyl carrier protein + Isovaleryl-CoA <-> 3-methylbutanoyl-ACP,isovaleryl-ACP + CoA in the cytosol. 3-methylbutanoyl-CoA[acyl-carrier-protein] transferase (EC 2.3.1.180), encoded by ERR1022371.contigs.RAST.CDS.2062. MetaNetX MNXR53358.
- CoA + Palmitoyl-ACP (n-C16:0ACP) <-> acyl carrier protein + Palmitoyl-CoA (n-C16:0CoA) in the cytosol. hexadecanoyl-ACP[acyl-carrier-protein] transferase (EC 2.3.1.180), encoded by ERR1022371.contigs.RAST.CDS.2062. MetaNetX MNXR78083.
- CoA + Octadecanoyl-ACP (n-C18:0ACP) <-> acyl carrier protein + Stearoyl-CoA (n-C18:0CoA) in the cytosol. stearyl-ACP[acyl-carrier-protein] transferase (EC 2.3.1.180), encoded by ERR1022371.contigs.RAST.CDS.2062. MetaNetX MNXR53368.
- CoA + Myristoyl-ACP (n-C14:0ACP) <-> acyl carrier protein + Tetradecanoyl-CoA (n-C14:0CoA) in the cytosol. tetradecanoyl-ACP[acyl-carrier-protein] transferase (EC 2.3.1.180), encoded by ERR1022371.contigs.RAST.CDS.2062. MetaNetX MNXR53366.
- 1-tetradecanoyl-sn-glycerol 3-phosphate + Tetradecanoyl-CoA (n-C14:0CoA) -> CoA + 1,2-ditetradecanoyl-sn-glycerol 3-phosphate in the cytosol. myristoyl-1-acylglycerol-3-phosphate O-acyltransferase (EC 2.3.1.51), encoded by ERR1022371.contigs.RAST.CDS.2234 or ERR1022371.contigs.RAST.CDS.610 or ERR1022371.contigs.RAST.CDS.3522. MetaNetX MNXR94333.
- CTP + H+ + 1,2-ditetradecanoyl-sn-glycerol 3-phosphate -> CDP-1,2-ditetradecanoylglycerol + Diphosphate in the cytosol. CDP-diacylglycerol synthetase (n-C14:0) (EC 2.7.7.41), encoded by ERR1022371.contigs.RAST.CDS.3627. MetaNetX MNXR82152.
- CDP-1,2-ditetradecanoylglycerol + Glycerol 3-phosphate -> CMP + H+ + Phosphatidylglycerophosphate (ditetradecanoyl, n-C14:0) in the cytosol. Phosphatidylglycerol synthase (n-C14:0) (EC 2.7.8.5), encoded by ERR1022371.contigs.RAST.CDS.457. MetaNetX MNXR69693.
- CDP-1,2-ditetradecanoylglycerol + L-serine -> CMP + H+ + phosphatidylserine (ditetradecanoyl, n-C14:0) in the cytosol. Phosphatidylserine syntase (n-C14:0) (EC 2.7.8.8), encoded by ERR1022371.contigs.RAST.CDS.3529. MetaNetX MNXR69813.
- H+ + phosphatidylserine (ditetradecanoyl, n-C14:0) -> CO2 + phosphatidylethanolamine (ditetradecanoyl, n-C14:0) in the cytosol. Phosphatidylserine decarboxylase (n-C14:0) (EC 4.1.1.65), encoded by ERR1022371.contigs.RAST.CDS.2778. MetaNetX MNXR69802.
- 1-octadecanoyl-sn-glycerol 3-phosphate + Stearoyl-CoA (n-C18:0CoA) -> CoA + 1,2-dioctadecanoyl-sn-glycerol 3-phosphate in the cytosol. stearoyl-1-acylglycerol-3-phosphate O-acyltransferase (EC 2.3.1.51), encoded by ERR1022371.contigs.RAST.CDS.3522 or ERR1022371.contigs.RAST.CDS.610 or ERR1022371.contigs.RAST.CDS.2234. MetaNetX MNXR94334.
- CTP + H+ + 1,2-dioctadecanoyl-sn-glycerol 3-phosphate -> CDP-1,2-dioctadecanoylglycerol + Diphosphate in the cytosol. CDP-diacylglycerol synthetase (n-C18:0) (EC 2.7.7.41), encoded by ERR1022371.contigs.RAST.CDS.3627. MetaNetX MNXR82154.
- CDP-1,2-dioctadecanoylglycerol + Glycerol 3-phosphate -> CMP + H+ + Phosphatidylglycerophosphate (dioctadecanoyl, n-C18:0) in the cytosol. Phosphatidylglycerol synthase (n-C18:0) (EC 2.7.8.5), encoded by ERR1022371.contigs.RAST.CDS.457. MetaNetX MNXR69698.
- H2O + Phosphatidylglycerophosphate (dioctadecanoyl, n-C18:0) -> Phosphatidylglycerol (dioctadecanoyl, n-C18:0) + phosphate in the cytosol. phosphatidylglycerol phosphate phosphatase (n-C18:0) (EC 3.1.3.27), no gene assigned. MetaNetX MNXR69686.
- 2 Phosphatidylglycerol (dioctadecanoyl, n-C18:0) <-> cardiolipin (tetraoctadecanoyl, n-C18:0) + Glycerol in the cytosol. stearoyl-cardiolipin synthase (EC 2.7.8.-), encoded by ERR1022371.contigs.RAST.CDS.698 or ERR1022371.contigs.RAST.CDS.1327 or ERR1022371.contigs.RAST.CDS.431. MetaNetX MNXR80555.
- 2 Phosphatidylglycerol (ditetradecanoyl, n-C14:0) <-> cardiolipin (tetratetradecanoyl, n-C14:0) + Glycerol in the cytosol. myristoyl-cardiolipin synthase (EC 2.7.8.-), encoded by ERR1022371.contigs.RAST.CDS.431 or ERR1022371.contigs.RAST.CDS.698 or ERR1022371.contigs.RAST.CDS.1327. MetaNetX MNXR94338.
- 2 Phosphatidylglycerol (dihexadecanoyl, n-C16:0) <-> cardiolipin (tetrahexadecanoyl, n-C16:0) + Glycerol in the cytosol. palmitoyl-cardiolipin synthase (EC 2.7.8.-), encoded by ERR1022371.contigs.RAST.CDS.698 or ERR1022371.contigs.RAST.CDS.1327 or ERR1022371.contigs.RAST.CDS.431. MetaNetX MNXR80553.
- 2 Phosphatidylglycerol (12-methyl-tetradecanoyl, anteiso-C15) <-> cardiolipin (12-methyl-tetradecanoyl, anteiso-C15) + Glycerol in the cytosol. anteisopentadecanoyl-cardiolipin synthase (EC 2.7.8.-), encoded by ERR1022371.contigs.RAST.CDS.1327 or ERR1022371.contigs.RAST.CDS.698 or ERR1022371.contigs.RAST.CDS.431. MetaNetX MNXR80560.
- 2 Phosphatidylglycerol (14-methyl-hexadecanoyl, anteiso-C17) <-> cardiolipin (14-methyl-hexadecanoyl, anteiso-C17) + Glycerol in the cytosol. anteisoheptadecanoyl-cardiolipin synthase (EC 2.7.8.-), encoded by ERR1022371.contigs.RAST.CDS.431 or ERR1022371.contigs.RAST.CDS.1327 or ERR1022371.contigs.RAST.CDS.698. MetaNetX MNXR80557.
- 2 Phosphatidylglycerol (12-methyltridecanoyl, iso-C14) <-> cardiolipin (12-methyl-tridecanoyl, iso-C14) + Glycerol in the cytosol. isotetradecanoyl-cardiolipin synthase (EC 2.7.8.-), encoded by ERR1022371.contigs.RAST.CDS.431 or ERR1022371.contigs.RAST.CDS.698 or ERR1022371.contigs.RAST.CDS.1327. MetaNetX MNXR80558.
- 2 Phosphatidylglycerol (13-methyltetradecanoyl, iso-C15) <-> cardiolipin (13-methyl-tetradecanoyl, iso-C15) + Glycerol in the cytosol. isopentadecanoyl-cardiolipin synthase (EC 2.7.8.-), encoded by ERR1022371.contigs.RAST.CDS.431 or ERR1022371.contigs.RAST.CDS.1327 or ERR1022371.contigs.RAST.CDS.698. MetaNetX MNXR80559.
- 2 Phosphatidylglycerol (14-methylpentadecanoyl, iso-C16) <-> cardiolipin (14-methyl-pentadecanoyl, iso-C16) + Glycerol in the cytosol. isohexadecanoyl-cardiolipin synthase (EC 2.7.8.-), encoded by ERR1022371.contigs.RAST.CDS.431 or ERR1022371.contigs.RAST.CDS.698 or ERR1022371.contigs.RAST.CDS.1327. MetaNetX MNXR80561.
- 2 Phosphatidylglycerol (15-methyl-hexadecanoyl, iso-C17) <-> cardiolipin (15-methyl-hexadecanoyl, iso-C17) + Glycerol in the cytosol. isoheptadecanoyl-cardiolipin synthase (EC 2.7.8.-), encoded by ERR1022371.contigs.RAST.CDS.431 or ERR1022371.contigs.RAST.CDS.698 or ERR1022371.contigs.RAST.CDS.1327. MetaNetX MNXR80556.
- ATP + Glycerol -> ADP + Glycerol 3-phosphate + H+ in the cytosol. Glycerol Kinase (EC 2.7.1.30), encoded by ERR1022371.contigs.RAST.CDS.1869. Rhea 21647; KEGG R00847; MetaNetX MNXR100348.
- Dodecanoyl-ACP (n-C12:0ACP) + Glycerol 3-phosphate -> 1-acyl-sn-glycerol 3-phosphate(2-) + acyl carrier protein in the cytosol. glycerol-3-phosphate acyltransferase (C12:0) (EC 2.3.1.15), encoded by ERR1022371.contigs.RAST.CDS.2425 and ERR1022371.contigs.RAST.CDS.3601. MetaNetX MNXR55513.
- 1-acyl-sn-glycerol 3-phosphate(2-) + Dodecanoyl-ACP (n-C12:0ACP) -> acyl carrier protein + 1,2-didodecanoyl-sn-glycerol 3-phosphate in the cytosol. 1-tetradecanoyl-sn-glycerol 3-phosphate O-acyltransferase (n-C12:0) (EC 2.3.1.51), encoded by ERR1022371.contigs.RAST.CDS.610 or ERR1022371.contigs.RAST.CDS.2234 or ERR1022371.contigs.RAST.CDS.3522. MetaNetX MNXR68311.
- CTP + H+ + 1,2-didodecanoyl-sn-glycerol 3-phosphate -> CDP-1,2-didodecanoylglycerol + Diphosphate in the cytosol. CDP-diacylglycerol synthetase (n-C12:0) (EC 2.7.7.41), encoded by ERR1022371.contigs.RAST.CDS.3627. MetaNetX MNXR68647.
- CDP-1,2-didodecanoylglycerol + Glycerol 3-phosphate -> CMP + H+ + Phosphatidylglycerophosphate (didodecanoyl, n-C12:0) in the cytosol. Phosphatidylglycerol synthase (n-C12:0) (EC 2.7.8.5), encoded by ERR1022371.contigs.RAST.CDS.457. MetaNetX MNXR69692.
- CDP-1,2-didodecanoylglycerol + L-serine -> CMP + H+ + phosphatidylserine (didodecanoyl, n-C12:0) in the cytosol. Phosphatidylserine syntase (n-C12:0) (EC 2.7.8.8), encoded by ERR1022371.contigs.RAST.CDS.3529. MetaNetX MNXR69812.
- H+ + phosphatidylserine (didodecanoyl, n-C12:0) -> CO2 + phosphatidylethanolamine (didodecanoyl, n-C12:0) in the cytosol. Phosphatidylserine decarboxylase (n-C12:0) (EC 4.1.1.65), encoded by ERR1022371.contigs.RAST.CDS.2778. MetaNetX MNXR84034.
- 1-acyl-sn-glycerol 3-phosphate(2-) + H2O -> laurate + Glycerol 3-phosphate + H+ in the cytosol. Lysophospholipase L1 (2-acylglycerophosphotidate, n-C12:0) (EC 3.1.1.5), encoded by ERR1022371.contigs.RAST.CDS.1192 or ERR1022371.contigs.RAST.CDS.2135. MetaNetX MNXR3269.
- Glycerol 3-phosphate + Myristoyl-ACP (n-C14:0ACP) -> 1-tetradecanoyl-sn-glycerol 3-phosphate + acyl carrier protein in the cytosol. glycerol-3-phosphate acyltransferase (C14:0) (EC 2.3.1.15), encoded by ERR1022371.contigs.RAST.CDS.3601 and ERR1022371.contigs.RAST.CDS.2425. MetaNetX MNXR69065.
- 1-tetradecanoyl-sn-glycerol 3-phosphate + Myristoyl-ACP (n-C14:0ACP) -> acyl carrier protein + 1,2-ditetradecanoyl-sn-glycerol 3-phosphate in the cytosol. 1-tetradecanoyl-sn-glycerol 3-phosphate O-acyltransferase (n-C14:0) (EC 2.3.1.51), encoded by ERR1022371.contigs.RAST.CDS.3522 or ERR1022371.contigs.RAST.CDS.2234 or ERR1022371.contigs.RAST.CDS.610. MetaNetX MNXR81582.
- 1-tetradecanoyl-sn-glycerol 3-phosphate + H2O -> Glycerol 3-phosphate + H+ + tetradecanoate (n-C14:0) in the cytosol. Lysophospholipase L1 (2-acylglycerophosphotidate, n-C14:0) (EC 3.1.1.5), encoded by ERR1022371.contigs.RAST.CDS.1192 or ERR1022371.contigs.RAST.CDS.2135. MetaNetX MNXR3270.
- Glycerol 3-phosphate + cis-tetradec-7-enoyl-[acyl-carrier protein] (n-C14:1) -> 1-tetradec-7-enoyl-sn-glycerol 3-phosphate + acyl carrier protein in the cytosol. glycerol-3-phosphate acyltransferase (C14:1) (EC 2.3.1.15), encoded by ERR1022371.contigs.RAST.CDS.2425 and ERR1022371.contigs.RAST.CDS.3601. MetaNetX MNXR69066.
- 1-tetradec-7-enoyl-sn-glycerol 3-phosphate + cis-tetradec-7-enoyl-[acyl-carrier protein] (n-C14:1) -> acyl carrier protein + 1,2-ditetradec-7-enoyl-sn-glycerol 3-phosphate in the cytosol. 1-tetradec-7-enoyl-sn-glycerol 3-phosphate O-acyltransferase (n-C14:1) (EC 2.3.1.51), encoded by ERR1022371.contigs.RAST.CDS.2234 or ERR1022371.contigs.RAST.CDS.610 or ERR1022371.contigs.RAST.CDS.3522. MetaNetX MNXR68313.
- CTP + H+ + 1,2-ditetradec-7-enoyl-sn-glycerol 3-phosphate -> CDP-1,2-ditetradec-7-enoylglycerol + Diphosphate in the cytosol. CDP-diacylglycerol synthetase (n-C14:1) (EC 2.7.7.41), encoded by ERR1022371.contigs.RAST.CDS.3627. MetaNetX MNXR68649.
- CDP-1,2-ditetradec-7-enoylglycerol + Glycerol 3-phosphate -> CMP + H+ + Phosphatidylglycerophosphate (ditetradec-7-enoyl, n-C14:1) in the cytosol. Phosphatidylglycerol synthase (n-C14:1) (EC 2.7.8.5), encoded by ERR1022371.contigs.RAST.CDS.457. MetaNetX MNXR69694.
- CDP-1,2-ditetradec-7-enoylglycerol + L-serine -> CMP + H+ + phosphatidylserine (ditetradec-7-enoyl, n-C14:1) in the cytosol. Phosphatidylserine syntase (n-C14:1) (EC 2.7.8.8), encoded by ERR1022371.contigs.RAST.CDS.3529. MetaNetX MNXR69814.
- H+ + phosphatidylserine (ditetradec-7-enoyl, n-C14:1) -> CO2 + phosphatidylethanolamine (ditetradec-7-enoyl, n-C14:1) in the cytosol. Phosphatidylserine decarboxylase (n-C14:1) (EC 4.1.1.65), encoded by ERR1022371.contigs.RAST.CDS.2778. MetaNetX MNXR94266.
- 1-tetradec-7-enoyl-sn-glycerol 3-phosphate + H2O -> Glycerol 3-phosphate + H+ + tetradecenoate (n-C14:1) in the cytosol. Lysophospholipase L1 (2-acylglycerophosphotidate, n-C14:1) (EC 3.1.1.5), encoded by ERR1022371.contigs.RAST.CDS.1192 or ERR1022371.contigs.RAST.CDS.2135. MetaNetX MNXR69333.
- Glycerol 3-phosphate + Palmitoyl-ACP (n-C16:0ACP) -> 1-hexadecanoyl-sn-glycerol 3-phosphate + acyl carrier protein in the cytosol. glycerol-3-phosphate acyltransferase (C16:0) (EC 2.3.1.15), encoded by ERR1022371.contigs.RAST.CDS.3601 and ERR1022371.contigs.RAST.CDS.2425. MetaNetX MNXR69067.
- 1-hexadecanoyl-sn-glycerol 3-phosphate + Palmitoyl-CoA (n-C16:0CoA) -> CoA + 1,2-dihexadecanoyl-sn-glycerol 3-phosphate in the cytosol. palmitoyl-1-acylglycerol-3-phosphate O-acyltransferase (EC 2.3.1.51), encoded by ERR1022371.contigs.RAST.CDS.3522 or ERR1022371.contigs.RAST.CDS.2234 or ERR1022371.contigs.RAST.CDS.610. MetaNetX MNXR94332.
- CTP + H+ + 1,2-dihexadecanoyl-sn-glycerol 3-phosphate -> CDP-1,2-dihexadecanoylglycerol + Diphosphate in the cytosol. CDP-diacylglycerol synthetase (n-C16:0) (EC 2.7.7.41), encoded by ERR1022371.contigs.RAST.CDS.3627. MetaNetX MNXR82153.
- CDP-1,2-dihexadecanoylglycerol + Glycerol 3-phosphate -> CMP + H+ + Phosphatidylglycerophosphate (dihexadecanoyl, n-C16:0) in the cytosol. Phosphatidylglycerol synthase (n-C16:0) (EC 2.7.8.5), encoded by ERR1022371.contigs.RAST.CDS.457. MetaNetX MNXR69695.
- CDP-1,2-dihexadecanoylglycerol + L-serine -> CMP + H+ + phosphatidylserine (dihexadecanoyl, n-C16:0) in the cytosol. Phosphatidylserine syntase (n-C16:0) (EC 2.7.8.8), encoded by ERR1022371.contigs.RAST.CDS.3529. MetaNetX MNXR69815.
- H+ + phosphatidylserine (dihexadecanoyl, n-C16:0) -> CO2 + phosphatidylethanolamine (dihexadecanoyl, n-C16:0) in the cytosol. Phosphatidylserine decarboxylase (n-C16:0) (EC 4.1.1.65), encoded by ERR1022371.contigs.RAST.CDS.2778. MetaNetX MNXR69804.
- 1-hexadecanoyl-sn-glycerol 3-phosphate + Palmitoyl-ACP (n-C16:0ACP) -> acyl carrier protein + 1,2-dihexadecanoyl-sn-glycerol 3-phosphate in the cytosol. 1-hexadecanoyl-sn-glycerol 3-phosphate O-acyltransferase (n-C16:0) (EC 2.3.1.51), encoded by ERR1022371.contigs.RAST.CDS.3522 or ERR1022371.contigs.RAST.CDS.610 or ERR1022371.contigs.RAST.CDS.2234. MetaNetX MNXR81583.
- 1-hexadecanoyl-sn-glycerol 3-phosphate + H2O -> Glycerol 3-phosphate + H+ + Hexadecanoate (n-C16:0) in the cytosol. Lysophospholipase L1 (2-acylglycerophosphotidate, n-C16:0) (EC 3.1.1.5), encoded by ERR1022371.contigs.RAST.CDS.1192 or ERR1022371.contigs.RAST.CDS.2135. MetaNetX MNXR69334.
- Glycerol 3-phosphate + cis-hexadec-9-enoyl-[acyl-carrier protein] (n-C16:1) -> 1-hexadec-9-enoyl-sn-glycerol 3-phosphate + acyl carrier protein in the cytosol. glycerol-3-phosphate acyltransferase (C16:1) (EC 2.3.1.15), encoded by ERR1022371.contigs.RAST.CDS.2425 and ERR1022371.contigs.RAST.CDS.3601. MetaNetX MNXR82925.
- 1-hexadec-9-enoyl-sn-glycerol 3-phosphate + cis-hexadec-9-enoyl-[acyl-carrier protein] (n-C16:1) -> acyl carrier protein + 1,2-dihexadec-9-enoyl-sn-glycerol 3-phosphate in the cytosol. 1-hexadec-7-enoyl-sn-glycerol 3-phosphate O-acyltransferase (n-C16:1) (EC 2.3.1.51), encoded by ERR1022371.contigs.RAST.CDS.3522 or ERR1022371.contigs.RAST.CDS.2234 or ERR1022371.contigs.RAST.CDS.610. MetaNetX MNXR81585.
- CTP + H+ + 1,2-dihexadec-9-enoyl-sn-glycerol 3-phosphate -> CDP-1,2-dihexadec-9-enoylglycerol + Diphosphate in the cytosol. CDP-diacylglycerol synthetase (n-C16:1) (EC 2.7.7.41), encoded by ERR1022371.contigs.RAST.CDS.3627. MetaNetX MNXR68652.
- CDP-1,2-dihexadec-9-enoylglycerol + Glycerol 3-phosphate -> CMP + H+ + Phosphatidylglycerophosphate (dihexadec-9-enoyl, n-C16:1) in the cytosol. Phosphatidylglycerol synthase (n-C16:1) (EC 2.7.8.5), encoded by ERR1022371.contigs.RAST.CDS.457. MetaNetX MNXR69697.
- CDP-1,2-dihexadec-9-enoylglycerol + L-serine -> CMP + H+ + phosphatidylserine (dihexadec-9-enoyl, n-C16:1) in the cytosol. Phosphatidylserine syntase (n-C16:1) (EC 2.7.8.8), encoded by ERR1022371.contigs.RAST.CDS.3529. MetaNetX MNXR69816.
- H+ + phosphatidylserine (dihexadec-9-enoyl, n-C16:1) -> CO2 + phosphatidylethanolamine (dihexadec-9enoyl, n-C16:1) in the cytosol. Phosphatidylserine decarboxylase (n-C16:1) (EC 4.1.1.65), encoded by ERR1022371.contigs.RAST.CDS.2778. MetaNetX MNXR84036.
- 1-hexadec-9-enoyl-sn-glycerol 3-phosphate + H2O -> Glycerol 3-phosphate + H+ + Hexadecenoate (n-C16:1) in the cytosol. Lysophospholipase L1 (2-acylglycerophosphotidate, n-C16:1) (EC 3.1.1.5), encoded by ERR1022371.contigs.RAST.CDS.1192 or ERR1022371.contigs.RAST.CDS.2135. MetaNetX MNXR80380.
- Glycerol 3-phosphate + Octadecanoyl-ACP (n-C18:0ACP) -> 1-octadecanoyl-sn-glycerol 3-phosphate + acyl carrier protein in the cytosol. glycerol-3-phosphate acyltransferase (C18:0) (EC 2.3.1.15), encoded by ERR1022371.contigs.RAST.CDS.3601 and ERR1022371.contigs.RAST.CDS.2425. MetaNetX MNXR82926.
- 1-octadecanoyl-sn-glycerol 3-phosphate + Octadecanoyl-ACP (n-C18:0ACP) -> acyl carrier protein + 1,2-dioctadecanoyl-sn-glycerol 3-phosphate in the cytosol. 1-octadecanoyl-sn-glycerol 3-phosphate O-acyltransferase (n-C18:0) (EC 2.3.1.51), encoded by ERR1022371.contigs.RAST.CDS.3522 or ERR1022371.contigs.RAST.CDS.610 or ERR1022371.contigs.RAST.CDS.2234. MetaNetX MNXR81586.
- 1-octadecanoyl-sn-glycerol 3-phosphate + H2O -> Glycerol 3-phosphate + H+ + octadecanoate (n-C18:0) in the cytosol. Lysophospholipase L1 (2-acylglycerophosphotidate, n-C18:0) (EC 3.1.1.5), encoded by ERR1022371.contigs.RAST.CDS.1192 or ERR1022371.contigs.RAST.CDS.2135. MetaNetX MNXR69336.
- Glycerol 3-phosphate + cis-octadec-11-enoyl-[acyl-carrier protein] (n-C18:1) -> 1-octadec-11-enoyl-sn-glycerol 3-phosphate + acyl carrier protein in the cytosol. glycerol-3-phosphate acyltransferase (C18:1) (EC 2.3.1.15), encoded by ERR1022371.contigs.RAST.CDS.3601 and ERR1022371.contigs.RAST.CDS.2425. MetaNetX MNXR82928.
- 1-octadec-11-enoyl-sn-glycerol 3-phosphate + cis-octadec-11-enoyl-[acyl-carrier protein] (n-C18:1) -> acyl carrier protein + 1,2-dioctadec-11-enoyl-sn-glycerol 3-phosphate in the cytosol. 1-octadec-7-enoyl-sn-glycerol 3-phosphate O-acyltransferase (n-C18:1) (EC 2.3.1.51), encoded by ERR1022371.contigs.RAST.CDS.610 or ERR1022371.contigs.RAST.CDS.2234 or ERR1022371.contigs.RAST.CDS.3522. MetaNetX MNXR81588.
- CTP + H+ + 1,2-dioctadec-11-enoyl-sn-glycerol 3-phosphate -> CDP-1,2-dioctadec-11-enoylglycerol + Diphosphate in the cytosol. CDP-diacylglycerol synthetase (n-C18:1) (EC 2.7.7.41), encoded by ERR1022371.contigs.RAST.CDS.3627. MetaNetX MNXR68654.
- CDP-1,2-dioctadec-11-enoylglycerol + Glycerol 3-phosphate -> CMP + H+ + Phosphatidylglycerophosphate (dioctadec-11-enoyl, n-C18:1) in the cytosol. Phosphatidylglycerol synthase (n-C18:1) (EC 2.7.8.5), encoded by ERR1022371.contigs.RAST.CDS.457. MetaNetX MNXR69699.
- CDP-1,2-dioctadec-11-enoylglycerol + L-serine -> CMP + H+ + phosphatidylserine (dioctadec-11-enoyl, n-C18:1) in the cytosol. Phosphatidylserine syntase (n-C18:1) (EC 2.7.8.8), encoded by ERR1022371.contigs.RAST.CDS.3529. MetaNetX MNXR69818.
- H+ + phosphatidylserine (dioctadec-11-enoyl, n-C18:1) -> CO2 + phosphatidylethanolamine (dioctadec-11-enoyl, n-C18:1) in the cytosol. Phosphatidylserine decarboxylase (n-C18:1) (EC 4.1.1.65), encoded by ERR1022371.contigs.RAST.CDS.2778. MetaNetX MNXR69807.
- 1-octadec-11-enoyl-sn-glycerol 3-phosphate + H2O -> Glycerol 3-phosphate + H+ + octadecenoate (n-C18:1) in the cytosol. Lysophospholipase L1 (2-acylglycerophosphotidate, n-C18:1) (EC 3.1.1.5), encoded by ERR1022371.contigs.RAST.CDS.1192 or ERR1022371.contigs.RAST.CDS.2135. MetaNetX MNXR69337.
- fa4coa,Anteiso-C15:0 CoA Anteisopentadecanoyl-CoA + Glycerol 3-phosphate + H+ -> 1-anteisopentadecanoyl-sn-glycerol 3-phosphate (12-methyl-tetradecanoyl, anteiso-C15) + CoA in the cytosol. anteisopentadecanoyl-glycerol-3-phosphate O-acyltransferase (EC 2.3.1.15), encoded by ERR1022371.contigs.RAST.CDS.3601 and ERR1022371.contigs.RAST.CDS.2425. MetaNetX MNXR28666.
- 1-anteisopentadecanoyl-sn-glycerol 3-phosphate (12-methyl-tetradecanoyl, anteiso-C15) + fa4coa,Anteiso-C15:0 CoA Anteisopentadecanoyl-CoA -> CoA + H+ + 1,2-dianteisopentadecanoyl-sn-glycerol 3-phosphate (12-methyl-tetradecanoyl, anteiso-C15) in the cytosol. anteisopentadecanoyl-1-acylglycerol-3-phosphate O-acyltransferase (EC 2.3.1.51), encoded by ERR1022371.contigs.RAST.CDS.3522 or ERR1022371.contigs.RAST.CDS.610 or ERR1022371.contigs.RAST.CDS.2234. MetaNetX MNXR28675.
- CTP + H+ + 1,2-dianteisopentadecanoyl-sn-glycerol 3-phosphate (12-methyl-tetradecanoyl, anteiso-C15) -> CDP-1,2-dianteisopentadecanoylglycerol (12-methyl-tetradecanoyl, anteiso-C15) + Diphosphate in the cytosol. anteisopentadecanoyl-phosphatidate cytidylyltransferase (EC 2.7.7.41), encoded by ERR1022371.contigs.RAST.CDS.3627. MetaNetX MNXR80505.
- CDP-1,2-dianteisopentadecanoylglycerol (12-methyl-tetradecanoyl, anteiso-C15) + Glycerol 3-phosphate -> CMP + H+ + Phosphatidylglycerophosphate (12-methyl-tetradecanoyl, anteiso-C15) in the cytosol. anteisopentadecanoyl-CDPdiacylglycerolsn-glycerol-3-phosphate 3-phosphatidyltransferase (EC 2.7.8.5), encoded by ERR1022371.contigs.RAST.CDS.457. MetaNetX MNXR28720.
- CDP-1,2-dianteisopentadecanoylglycerol (12-methyl-tetradecanoyl, anteiso-C15) + L-serine -> CMP + H+ + Phosphatidylserine (12-methyl-tetradecanoyl, anteiso-C15) in the cytosol. anteisopentadecanoyl-CDPdiacylglycerol-serine O-phosphatidyltransferase (EC 2.7.8.8), encoded by ERR1022371.contigs.RAST.CDS.3529. MetaNetX MNXR28687.
- H+ + Phosphatidylserine (12-methyl-tetradecanoyl, anteiso-C15) -> CO2 + Phosphatidylethanolamine (12-methyl-tetradecanoyl, anteiso-C15) in the cytosol. anteisopentadecanoyl-phosphatidylserine decarboxylase (EC 4.1.1.65), encoded by ERR1022371.contigs.RAST.CDS.2778. MetaNetX MNXR28693.
- fa12coa,Anteiso-C17:0 CoA Anteisoheptadecanoyl-CoA + Glycerol 3-phosphate -> 1-anteisoheptadecanoyl-sn-glycerol 3-phosphate (14-methyl-hexadecanoyl, anteiso-C17) + CoA in the cytosol. anteisoheptadecanoyl-glycerol-3-phosphate O-acyltransferase (EC 2.3.1.15), encoded by ERR1022371.contigs.RAST.CDS.2425 and ERR1022371.contigs.RAST.CDS.3601. MetaNetX MNXR28663.
- 1-anteisoheptadecanoyl-sn-glycerol 3-phosphate (14-methyl-hexadecanoyl, anteiso-C17) + fa12coa,Anteiso-C17:0 CoA Anteisoheptadecanoyl-CoA -> CoA + 1,2-dianteisoheptadecanoyl-sn-glycerol 3-phosphate (14-methyl-hexadecanoyl, anteiso-C17) in the cytosol. anteisoheptadecanoyl-1-acylglycerol-3-phosphate O-acyltransferase (EC 2.3.1.51), encoded by ERR1022371.contigs.RAST.CDS.3522 or ERR1022371.contigs.RAST.CDS.610 or ERR1022371.contigs.RAST.CDS.2234. MetaNetX MNXR28671.
- CTP + H+ + 1,2-dianteisoheptadecanoyl-sn-glycerol 3-phosphate (14-methyl-hexadecanoyl, anteiso-C17) -> CDP-1,2-dianteisoheptadecanoylglycerol (14-methyl-hexadecanoyl, anteiso-C17) + Diphosphate in the cytosol. anteisoheptadecanoyl-phosphatidate cytidylyltransferase (EC 2.7.7.41), encoded by ERR1022371.contigs.RAST.CDS.3627. MetaNetX MNXR80502.
- CDP-1,2-dianteisoheptadecanoylglycerol (14-methyl-hexadecanoyl, anteiso-C17) + Glycerol 3-phosphate -> CMP + H+ + Phosphatidylglycerophosphate (14-methyl-hexadecanoyl, anteiso-C17) in the cytosol. anteisoheptadecanoyl-CDPdiacylglycerolsn-glycerol-3-phosphate 3-phosphatidyltransferase (EC 2.7.8.5), encoded by ERR1022371.contigs.RAST.CDS.457. MetaNetX MNXR28717.
- H2O + Phosphatidylglycerophosphate (14-methyl-hexadecanoyl, anteiso-C17) -> Phosphatidylglycerol (14-methyl-hexadecanoyl, anteiso-C17) + phosphate in the cytosol. anteisoheptadecanoyl-Phosphatidylglycerophosphate phosphohydrolase (EC 3.1.3.27), no gene assigned. MetaNetX MNXR28723.
- CDP-1,2-dianteisoheptadecanoylglycerol (14-methyl-hexadecanoyl, anteiso-C17) + L-serine -> CMP + H+ + Phosphatidylserine (14-methyl-hexadecanoyl, anteiso-C17) in the cytosol. anteisoheptadecanoyl-CDPdiacylglycerol-serine O-phosphatidyltransferase (EC 2.7.8.8), encoded by ERR1022371.contigs.RAST.CDS.3529. MetaNetX MNXR28684.
- H+ + Phosphatidylserine (14-methyl-hexadecanoyl, anteiso-C17) -> CO2 + Phosphatidylethanolamine (14-methyl-hexadecanoyl, anteiso-C17) in the cytosol. anteisoheptadecanoyl-phosphatidylserine decarboxylase (EC 4.1.1.65), encoded by ERR1022371.contigs.RAST.CDS.2778. MetaNetX MNXR28690.